One subsystem of AGORA2 Staphylococcus aureus M1277, a genome-scale metabolic model of Staphylococcus aureus M1277, version 2.01: 5 reactions and 6 genes.

reaction | equation | compartment | EC | gene rule | PMID
acetolactate decarboxylase | (S)-2-Acetolactate + H+ => (R)-Acetoin + CO2 | cytosol | 4.1.1.5 | U7K_RS12535 or U7K_RS14450 | -
acetoin dehydrogenase complex | (R)-Acetoin + CoA + NAD+ <=> Acetaldehyde + Acetyl-CoA + H+ + NADH | cytosol | 2.3.1.190 | - | -
R R butanediol dehydrogenase | R R 2 3 Butanediol + NAD+ <=> (R)-Acetoin + H+ + NADH | cytosol | 1.1.1.4 | U7K_RS18110 or U7K_RS15570 | -
acyl-CoA dehydrogenase (butanoyl-CoA) | crotonoyl-CoA(4-) + H+ + NADH <=> Butanoyl-CoA + NAD+ | cytosol | 1.3.8.1 | U7K_RS15810 or U7K_RS12905 | -
acyl-CoA dehydrogenase (hexanoyl-CoA) | H+ + trans-Hex-2-enoyl-CoA + NADH <=> Hexanoyl-CoA (n-C6:0CoA) + NAD+ | cytosol | 1.3.8.1 | U7K_RS12905 or U7K_RS15810 | -

Subsystem: Butanoate metabolism